382_genome (pavan-kumar-s/community_modelling): phosphinothricin tripeptide biosynthesis
Organism: an organism or community that the file does not name
3 reactions and 1 gene.

- H+ + Carboxyphosphonoenolpyruvate <=> CO2 + (Hydroxyphosphinyl)pyruvate in the cytosol. 1-Carboxyvinyl carboxyphosphonate phosphorylmutase (decarboxylating) (EC 2.7.8.23), encoded by NODE_1_3653554_3654423. KEGG R05165; MetaNetX MNXR109366.
- Carboxyphosphonopyruvate <=> 2 H+ + CO2 + (Hydroxyphosphinyl)pyruvate in the cytosol. carboxyphosphonopyruvate carboxy-lyase (EC 2.7.8.23), encoded by NODE_1_3653554_3654423. KEGG R08869; MetaNetX MNXR112361.
- 3 H+ + Carboxyphosphonoenolpyruvate <=> Carboxyphosphonopyruvate in the cytosol. 1-carboxyvinyl carboxyphosphonate phosphorylmutase (EC 2.7.8.23), encoded by NODE_1_3653554_3654423. KEGG R08868; MetaNetX MNXR112360.